model_modified (SysBioChalmers/EnzymeConstrained_humanModels): Tryptophan metabolism
Organism: Homo sapiens
6 reactions and 14 genes.

1. HMR_3164, EC 4.2.1.17
   crotonyl-CoA + H2O -> (S)-3-hydroxybutyryl-CoA  (mitochondria)
   Genes: HADHA and EHHADH and ECHS1
   Evidence: PMID 1735445, 8012501, 8188243, 13295248

2. HMR_3166, EC 1.1.1.35, 1.1.1.211
   (S)-3-hydroxybutyryl-CoA + NAD+ -> acetoacetyl-CoA + H+ + NADH  (mitochondria)
   Genes: HSD17B10 and HADHA and HADH
   Evidence: PMID 10231530, 10329704, 1651711, 1735445, 6773478, 7150615, 8188243, 8687463, 9553139

3. HMR_3885, EC 2.3.1.9
   acetoacetyl-CoA + CoA <-> 2 acetyl-CoA  (mitochondria)
   Genes: ACAT1
   Evidence: PMID 10064897, 10806397, 1121274, 11330060, 15733928, 1679347, 16927236, 17236799, 1735445, 1979337, 3194209, 6131897, 6378901, 7911016, 8241273, 3709573

4. HMR_8563, EC 1.2.1.4, 1.2.1.5
   H2O + indole-3-acetaldehyde + NAD+ -> 2 H+ + indoleacetate + NADH  (mitochondria)
   Genes: ALDH2 or ALDH1B1 or ALDH7A1

5. HMR_8564, EC 2.6.1.7
   AKG + kynurenine -> 4-(2-aminophenyl)-2,4-dioxobutanoate + glutamate  (cytosol)
   Genes: AADAT or KYAT3 or KYAT1

6. HMR_8566, EC 1.14.14.1
   H+ + melatonin + NADPH + O2 -> 6-hydroxymelatonin + H2O + NADP+  (cytosol)
   Genes: CYP1B1 or CYP1A1

Genes: HADHA, EHHADH, ECHS1, HSD17B10, HADH, ACAT1, ALDH2, ALDH1B1, ALDH7A1, AADAT, KYAT3, KYAT1, CYP1B1, CYP1A1